One subsystem of Path2Models BMID000000141393, a genome-scale metabolic model of Acidobacterium capsulatum (strain ATCC 51196 / DSM 11244 / JCM 7670): 7 reactions and 21 genes.
The model assigns no subsystems; reactions are grouped by the KEGG pathway of their KEGG reaction, so a group may be only a fragment of its pathway. Arrows are two-way because the pipeline did not curate directions.

- H2O + UDP-alpha-D-6-sulfoquinovose <-> UDP-D-glucose(2-) + HSO(3)(-) in the intracellular. UDP-6-sulfo-6-deoxyglucose sulfohydrolase (EC 3.13.1.1), encoded by ACP_1361 or MetaCyc_GKF4_1332_MONOMER.
- a 1,2-diacylglycerol-3-phosphate + CoA <-> 1-acyl-sn-glycerol 3-phosphate + acyl-CoA in the intracellular. acyl-CoA:1-acyl-sn-glycerol-3-phosphate 2-O-acyltransferase (EC 2.3.1.51), encoded by ACP_2170 or ACP_3364 or ACP_3392 or MetaCyc_GKF4_3311_MONOMER or MetaCyc_GKF4_3338_MONOMER.
- CoA + 1-acyl-sn-glycerol 3-phosphate <-> acyl-CoA + sn-glycerol 3-phosphate(2-) in the intracellular. acyl-CoA:sn-glycerol-3-phosphate 1-O-acyltransferase (EC 2.3.1.15), encoded by ACP_1925 or ACP_3410 or MetaCyc_GKF4_1885_MONOMER.
- H(+) + sn-glycerol 3-phosphate(2-) + ADP <-> ATP + alditol in the intracellular. ATP:glycerol 3-phosphotransferase (EC 2.7.1.30), encoded by ACP_0837 or MetaCyc_GKF4_820_MONOMER.
- H2O + sn-glycerol 3-phosphate(2-) <-> alditol + phosphate in the intracellular. sn-glycerol-3-phosphate phosphohydrolase (EC 3.1.3.21), encoded by ACP_0837.
- H2O + D-glyceraldehyde + NAD(+) <-> 2 H(+) + NADH(2-) + D-glycerate in the intracellular. D-Glyceraldehyde:NAD+ oxidoreductase (EC 1.2.1.3), encoded by ACP_1688 or ACP_3483 or MetaCyc_GKF4_1295_MONOMER or MetaCyc_GKF4_1653_MONOMER or MetaCyc_GKF4_1838_MONOMER or MetaCyc_GKF4_2254_MONOMER or MetaCyc_GKF4_3429_MONOMER.
- 3-[alpha-D-galactosyl-(1->6)-beta-D-galactosyl]-1,2-diacyl-sn-glycerol + H2O <-> D-galactopyranose + 1,2-diacyl-3-beta-D-galactosyl-sn-glycerol in the intracellular. Digalactosyl-diacylglycerol galactohydrolase (EC 3.2.1.22), encoded by ACP_0049 or ACP_0066.

Genes: ACP_1361, MetaCyc_GKF4_1332_MONOMER, ACP_2170, ACP_3364, ACP_3392, MetaCyc_GKF4_3311_MONOMER, MetaCyc_GKF4_3338_MONOMER, ACP_1925, ACP_3410, MetaCyc_GKF4_1885_MONOMER, ACP_0837, MetaCyc_GKF4_820_MONOMER, ACP_1688, ACP_3483, MetaCyc_GKF4_1295_MONOMER, MetaCyc_GKF4_1653_MONOMER, MetaCyc_GKF4_1838_MONOMER, MetaCyc_GKF4_2254_MONOMER, MetaCyc_GKF4_3429_MONOMER, ACP_0049, ACP_0066

Subsystem: Glycerolipid metabolism